Model Exported from COBRA Toolbox (maranasgroup/iPotri3463): Exchange and demand reactions
Organism: an organism or community that the file does not name
18 reactions.

Boundary reactions, unknownCompartment1, leaves the system: Biomass metabolite; (3S,5R,6R)-3,5-dihydroxy-6,7-didehydro-5,6-dihydro-12-apo-beta-caroten-12-al.

Boundary reactions, unknownCompartment1, both ways: CO2; H2O; Zn2; phosphate; Cu2; Mn2; Mg2; H; nitrate; sulfate; ammonium_e; Fe2; Fe3; K; Na; hnu.